Androgen and estrogen synthesis and metabolism in Mus musculus (part 1 of 2)
Subsystem of Astrocyte with PAP GSMM (SchroederLabWSU/ecMMU1868-TPS), a genome-scale metabolic model of Mus musculus. It holds 155 reactions and 55 genes.

- Proton + Nicotinamide Adenine Dinucleotide Phosphate - Reduced + Oxygen + Pregnenolone + 16.9105 prot_A0A494B9N2 => 17Alpha-Hydroxypregnenolone + Water + Nicotinamide Adenine Dinucleotide Phosphate in the cytoplasm. Steroid 17Alpha-Monooxygenase, encoded by Cyp17a1.
- 17Alpha-Hydroxypregnenolone + 2 Proton + 2 Nicotinamide Adenine Dinucleotide Phosphate - Reduced + Oxygen + 0.112296 prot_A0A494B9N2 => Acetaldehyde + 3Beta-Hydroxyandrost-5-En-17-One + 2 Water + 2 Nicotinamide Adenine Dinucleotide Phosphate in the cytoplasm. 17Alpha-Hydroxypregnenolone Acetaldehyde-Lyase, encoded by Cyp17a1.
- 3Beta-Hydroxyandrost-5-En-17-One + Nicotinamide Adenine Dinucleotide + 0.00238451 prot_O35469 => Androst-5-Ene-3,17-Dione + Proton + Nicotinamide Adenine Dinucleotide - Reduced in the cytoplasm. 3Beta-Hydroxy-Delta5-Steroid Dehydrogenase, encoded by Hsd3b6.
- 3Beta-Hydroxyandrost-5-En-17-One + Nicotinamide Adenine Dinucleotide + 0.00238934 prot_P24815 => Androst-5-Ene-3,17-Dione + Proton + Nicotinamide Adenine Dinucleotide - Reduced in the cytoplasm. 3Beta-Hydroxy-Delta5-Steroid Dehydrogenase, encoded by Hsd3b1.
- 3Beta-Hydroxyandrost-5-En-17-One + Nicotinamide Adenine Dinucleotide + 15.9406 prot_Q61694 => Androst-5-Ene-3,17-Dione + Proton + Nicotinamide Adenine Dinucleotide - Reduced in the cytoplasm. 3Beta-Hydroxy-Delta5-Steroid Dehydrogenase, encoded by Hsd3b5.
- 3Beta-Hydroxyandrost-5-En-17-One + Nicotinamide Adenine Dinucleotide + 0.00238758 prot_P26150 => Androst-5-Ene-3,17-Dione + Proton + Nicotinamide Adenine Dinucleotide - Reduced in the cytoplasm. 3Beta-Hydroxy-Delta5-Steroid Dehydrogenase, encoded by Hsd3b3.
- 3Beta-Hydroxyandrost-5-En-17-One + Nicotinamide Adenine Dinucleotide + 0.00238145 prot_P26149 => Androst-5-Ene-3,17-Dione + Proton + Nicotinamide Adenine Dinucleotide - Reduced in the cytoplasm. 3Beta-Hydroxy-Delta5-Steroid Dehydrogenase, encoded by Hsd3b2.
- 3Beta-Hydroxyandrost-5-En-17-One + Nicotinamide Adenine Dinucleotide + 202.12 prot_Q3UIU9 => Androst-5-Ene-3,17-Dione + Proton + Nicotinamide Adenine Dinucleotide - Reduced in the cytoplasm. 3Beta-Hydroxy-Delta5-Steroid Dehydrogenase, encoded by Hsd3b4.
- 3Beta-Hydroxyandrost-5-En-17-One + Nicotinamide Adenine Dinucleotide => Androst-5-Ene-3,17-Dione + Proton + Nicotinamide Adenine Dinucleotide - Reduced in the cytoplasm. 3Beta-Hydroxy-Delta5-Steroid Dehydrogenase, encoded by Hsd3b8.
- 17Alpha-Hydroxypregnenolone + 3'-Phosphoadenylyl Sulfate + 0.429961 prot_A0A1B0GR49 => 17Alpha-Hydroxypregnenolone Sulfate + Proton + Adenosine 3,5-Bismonophosphate in the cytoplasm. Alcohol Sulfotransferase, encoded by Sult2b1.
- 17Alpha-Hydroxypregnenolone + Nicotinamide Adenine Dinucleotide + 0.00238451 prot_O35469 => Pregn-5-Ene-3,20-Dione-17-Ol + Proton + Nicotinamide Adenine Dinucleotide - Reduced in the cytoplasm. 3Beta-Hydroxy-Delta5-Steroid Dehydrogenase, encoded by Hsd3b6.
- Pregn-5-Ene-3,20-Dione-17-Ol + 0.00238451 prot_O35469 => 17Alpha-Hydroxyprogesterone in the cytoplasm. Steroid Delta-Isomerase, encoded by Hsd3b6.
- Pregn-5-Ene-3,20-Dione-17-Ol + 0.00238934 prot_P24815 => 17Alpha-Hydroxyprogesterone in the cytoplasm. Steroid Delta-Isomerase, encoded by Hsd3b1.
- Pregn-5-Ene-3,20-Dione-17-Ol + 15.9406 prot_Q61694 => 17Alpha-Hydroxyprogesterone in the cytoplasm. Steroid Delta-Isomerase, encoded by Hsd3b5.
- Pregn-5-Ene-3,20-Dione-17-Ol + 0.00238758 prot_P26150 => 17Alpha-Hydroxyprogesterone in the cytoplasm. Steroid Delta-Isomerase, encoded by Hsd3b3.
- Pregn-5-Ene-3,20-Dione-17-Ol + 0.00238145 prot_P26149 => 17Alpha-Hydroxyprogesterone in the cytoplasm. Steroid Delta-Isomerase, encoded by Hsd3b2.
- Pregn-5-Ene-3,20-Dione-17-Ol + 1171.89 prot_Q3UIU9 => 17Alpha-Hydroxyprogesterone in the cytoplasm. Steroid Delta-Isomerase, encoded by Hsd3b4.
- Pregn-5-Ene-3,20-Dione-17-Ol => 17Alpha-Hydroxyprogesterone in the cytoplasm. Steroid Delta-Isomerase, encoded by Hsd3b8.
- 17Alpha-Hydroxypregnenolone + Nicotinamide Adenine Dinucleotide + 0.00238934 prot_P24815 => Pregn-5-Ene-3,20-Dione-17-Ol + Proton + Nicotinamide Adenine Dinucleotide - Reduced in the cytoplasm. 3Beta-Hydroxy-Delta5-Steroid Dehydrogenase, encoded by Hsd3b1.
- 17Alpha-Hydroxypregnenolone + Nicotinamide Adenine Dinucleotide + 15.9406 prot_Q61694 => Pregn-5-Ene-3,20-Dione-17-Ol + Proton + Nicotinamide Adenine Dinucleotide - Reduced in the cytoplasm. 3Beta-Hydroxy-Delta5-Steroid Dehydrogenase, encoded by Hsd3b5.
- 17Alpha-Hydroxypregnenolone + Nicotinamide Adenine Dinucleotide + 0.00238758 prot_P26150 => Pregn-5-Ene-3,20-Dione-17-Ol + Proton + Nicotinamide Adenine Dinucleotide - Reduced in the cytoplasm. 3Beta-Hydroxy-Delta5-Steroid Dehydrogenase, encoded by Hsd3b3.
- 17Alpha-Hydroxypregnenolone + Nicotinamide Adenine Dinucleotide + 0.00238145 prot_P26149 => Pregn-5-Ene-3,20-Dione-17-Ol + Proton + Nicotinamide Adenine Dinucleotide - Reduced in the cytoplasm. 3Beta-Hydroxy-Delta5-Steroid Dehydrogenase, encoded by Hsd3b2.
- 17Alpha-Hydroxypregnenolone + Nicotinamide Adenine Dinucleotide + 202.12 prot_Q3UIU9 => Pregn-5-Ene-3,20-Dione-17-Ol + Proton + Nicotinamide Adenine Dinucleotide - Reduced in the cytoplasm. 3Beta-Hydroxy-Delta5-Steroid Dehydrogenase, encoded by Hsd3b4.
- 17Alpha-Hydroxypregnenolone + Nicotinamide Adenine Dinucleotide => Pregn-5-Ene-3,20-Dione-17-Ol + Proton + Nicotinamide Adenine Dinucleotide - Reduced in the cytoplasm. 3Beta-Hydroxy-Delta5-Steroid Dehydrogenase, encoded by Hsd3b8.
- 3Beta-Hydroxyandrost-5-En-17-One [endoplasmic_reticulum] + Nicotinamide Adenine Dinucleotide [endoplasmic_reticulum] + 0.00238451 prot_O35469 [cytoplasm] => Androst-5-Ene-3,17-Dione [endoplasmic_reticulum] + Proton [endoplasmic_reticulum] + Nicotinamide Adenine Dinucleotide - Reduced [endoplasmic_reticulum]. 3Beta-Hydroxy-Delta5-Steroid Dehydrogenase, encoded by Hsd3b6.
- 3Beta-Hydroxyandrost-5-En-17-One [endoplasmic_reticulum] + Nicotinamide Adenine Dinucleotide [endoplasmic_reticulum] + 0.00238934 prot_P24815 [cytoplasm] => Androst-5-Ene-3,17-Dione [endoplasmic_reticulum] + Proton [endoplasmic_reticulum] + Nicotinamide Adenine Dinucleotide - Reduced [endoplasmic_reticulum]. 3Beta-Hydroxy-Delta5-Steroid Dehydrogenase, encoded by Hsd3b1.
- 3Beta-Hydroxyandrost-5-En-17-One [endoplasmic_reticulum] + Nicotinamide Adenine Dinucleotide [endoplasmic_reticulum] + 15.9406 prot_Q61694 [cytoplasm] => Androst-5-Ene-3,17-Dione [endoplasmic_reticulum] + Proton [endoplasmic_reticulum] + Nicotinamide Adenine Dinucleotide - Reduced [endoplasmic_reticulum]. 3Beta-Hydroxy-Delta5-Steroid Dehydrogenase, encoded by Hsd3b5.
- 3Beta-Hydroxyandrost-5-En-17-One [endoplasmic_reticulum] + Nicotinamide Adenine Dinucleotide [endoplasmic_reticulum] + 0.00238758 prot_P26150 [cytoplasm] => Androst-5-Ene-3,17-Dione [endoplasmic_reticulum] + Proton [endoplasmic_reticulum] + Nicotinamide Adenine Dinucleotide - Reduced [endoplasmic_reticulum]. 3Beta-Hydroxy-Delta5-Steroid Dehydrogenase, encoded by Hsd3b3.
- 3Beta-Hydroxyandrost-5-En-17-One [endoplasmic_reticulum] + Nicotinamide Adenine Dinucleotide [endoplasmic_reticulum] + 0.00238145 prot_P26149 [cytoplasm] => Androst-5-Ene-3,17-Dione [endoplasmic_reticulum] + Proton [endoplasmic_reticulum] + Nicotinamide Adenine Dinucleotide - Reduced [endoplasmic_reticulum]. 3Beta-Hydroxy-Delta5-Steroid Dehydrogenase, encoded by Hsd3b2.
- 3Beta-Hydroxyandrost-5-En-17-One [endoplasmic_reticulum] + Nicotinamide Adenine Dinucleotide [endoplasmic_reticulum] + 202.12 prot_Q3UIU9 [cytoplasm] => Androst-5-Ene-3,17-Dione [endoplasmic_reticulum] + Proton [endoplasmic_reticulum] + Nicotinamide Adenine Dinucleotide - Reduced [endoplasmic_reticulum]. 3Beta-Hydroxy-Delta5-Steroid Dehydrogenase, encoded by Hsd3b4.
- 3Beta-Hydroxyandrost-5-En-17-One + Nicotinamide Adenine Dinucleotide => Androst-5-Ene-3,17-Dione + Proton + Nicotinamide Adenine Dinucleotide - Reduced in the endoplasmic_reticulum. 3Beta-Hydroxy-Delta5-Steroid Dehydrogenase, encoded by Hsd3b8.
- Nicotinamide Adenine Dinucleotide + 0.00238451 prot_O35469 + Testosterone => Androst-4-Ene-3,17-Dione + Proton + Nicotinamide Adenine Dinucleotide - Reduced in the cytoplasm. Steroid Delta-Isomerase, encoded by Hsd3b6.
- Androst-4-Ene-3,17-Dione + Proton + Nicotinamide Adenine Dinucleotide Phosphate - Reduced + 5.75463 prot_Q8VCX1 => 5Alpha-Androstane-3,17-Dione + Nicotinamide Adenine Dinucleotide Phosphate in the cytoplasm. Delta4-3-Oxosteroid 5Beta-Reductase, encoded by Akr1d1.
- 5Alpha-Androstane-3,17-Dione + Nicotinamide Adenine Dinucleotide Phosphate + 5.75463 prot_Q8VCX1 => Androst-4-Ene-3,17-Dione + Proton + Nicotinamide Adenine Dinucleotide Phosphate - Reduced in the cytoplasm. Delta4-3-Oxosteroid 5Beta-Reductase (reversible), encoded by Akr1d1.
- 5Alpha-Androstane-3,17-Dione + Proton + Nicotinamide Adenine Dinucleotide - Reduced + 27.0137 prot_Q91WR5 => Androsterone + Nicotinamide Adenine Dinucleotide in the cytoplasm. 3 (Or 17)Alpha-Hydroxysteroid Dehydrogenase, encoded by Akr1c21.
- Androsterone + Proton + 0.697194 prot_A0AAA9WWD8 + Sulfate => Androsterone Sulfate + Water in the cytoplasm. Steryl-Sulfatase, encoded by Sts.
- Androsterone Sulfate + Water + 0.613853 prot_A0AAA9WWD8 => Androsterone + Proton + Sulfate in the cytoplasm. Steryl-Sulfatase (reversible), encoded by Sts.
- 17Beta-Hydroxy-5Alpha-Androstan-3-One + Proton + 0.485267 prot_A0AAA9WWD8 + Sulfate => 5Alpha-Dihydrotestosterone Sulfate + Water in the cytoplasm. Steryl-Sulfatase, encoded by Sts.
- 5Alpha-Dihydrotestosterone Sulfate + Water + 0.398972 prot_A0AAA9WWD8 => 17Beta-Hydroxy-5Alpha-Androstan-3-One + Proton + Sulfate in the cytoplasm. Steryl-Sulfatase (reversible), encoded by Sts.
- 17Beta-Hydroxy-5Alpha-Androstan-3-One + Proton + Nicotinamide Adenine Dinucleotide Phosphate - Reduced + 0.915963 prot_standard => 5Alpha-Androstane-3Alpha,17Beta-Diol + Nicotinamide Adenine Dinucleotide Phosphate in the cytoplasm. 3Alpha-Hydroxysteroid 3-Dehydrogenase (Si-Specific) (reversible), no gene assigned. MetaNetX MNXR143341.
- 5Alpha-Androstane-3Alpha,17Beta-Diol + Nicotinamide Adenine Dinucleotide Phosphate + 0.915963 prot_standard => 17Beta-Hydroxy-5Alpha-Androstan-3-One + Proton + Nicotinamide Adenine Dinucleotide Phosphate - Reduced in the cytoplasm. 3Alpha-Hydroxysteroid 3-Dehydrogenase (Si-Specific), no gene assigned. MetaNetX MNXR143341.
- 5Alpha-Androstane-3,17-Dione + Proton + Nicotinamide Adenine Dinucleotide - Reduced + 1.34116 prot_Q8K023 => Androsterone + Nicotinamide Adenine Dinucleotide in the cytoplasm. 3 (Or 17)Alpha-Hydroxysteroid Dehydrogenase, encoded by Akr1c18.
- 5Alpha-Androstane-3,17-Dione + Proton + Nicotinamide Adenine Dinucleotide - Reduced + 192.666 prot_A0A1Y7VNR7 => Androsterone + Nicotinamide Adenine Dinucleotide in the cytoplasm. 3 (Or 17)Alpha-Hydroxysteroid Dehydrogenase, encoded by Akr1c6.
- 5Alpha-Androstane-3,17-Dione + Proton + Nicotinamide Adenine Dinucleotide Phosphate - Reduced + 23.2071 prot_Q91WR5 => Androsterone + Nicotinamide Adenine Dinucleotide Phosphate in the cytoplasm. 3 (Or 17)Alpha-Hydroxysteroid Dehydrogenase, encoded by Akr1c21.
- 5Alpha-Androstane-3,17-Dione + Proton + Nicotinamide Adenine Dinucleotide Phosphate - Reduced + 1.34116 prot_Q8K023 => Androsterone + Nicotinamide Adenine Dinucleotide Phosphate in the cytoplasm. 3 (Or 17)Alpha-Hydroxysteroid Dehydrogenase, encoded by Akr1c18.
- 5Alpha-Androstane-3,17-Dione + Proton + Nicotinamide Adenine Dinucleotide Phosphate - Reduced + 192.666 prot_A0A1Y7VNR7 => Androsterone + Nicotinamide Adenine Dinucleotide Phosphate in the cytoplasm. 3 (Or 17)Alpha-Hydroxysteroid Dehydrogenase, encoded by Akr1c6.
- Nicotinamide Adenine Dinucleotide + 0.00238934 prot_P24815 + Testosterone => Androst-4-Ene-3,17-Dione + Proton + Nicotinamide Adenine Dinucleotide - Reduced in the cytoplasm. Steroid Delta-Isomerase, encoded by Hsd3b1.
- Nicotinamide Adenine Dinucleotide + 15.9406 prot_Q61694 + Testosterone => Androst-4-Ene-3,17-Dione + Proton + Nicotinamide Adenine Dinucleotide - Reduced in the cytoplasm. Steroid Delta-Isomerase, encoded by Hsd3b5.
- Nicotinamide Adenine Dinucleotide + 0.00238758 prot_P26150 + Testosterone => Androst-4-Ene-3,17-Dione + Proton + Nicotinamide Adenine Dinucleotide - Reduced in the cytoplasm. Steroid Delta-Isomerase, encoded by Hsd3b3.
- Nicotinamide Adenine Dinucleotide + 0.00238145 prot_P26149 + Testosterone => Androst-4-Ene-3,17-Dione + Proton + Nicotinamide Adenine Dinucleotide - Reduced in the cytoplasm. Steroid Delta-Isomerase, encoded by Hsd3b2.
- Nicotinamide Adenine Dinucleotide + 202.12 prot_Q3UIU9 + Testosterone => Androst-4-Ene-3,17-Dione + Proton + Nicotinamide Adenine Dinucleotide - Reduced in the cytoplasm. Steroid Delta-Isomerase, encoded by Hsd3b4.
- Nicotinamide Adenine Dinucleotide + Testosterone => Androst-4-Ene-3,17-Dione + Proton + Nicotinamide Adenine Dinucleotide - Reduced in the cytoplasm. Steroid Delta-Isomerase, encoded by Hsd3b8.
- Nicotinamide Adenine Dinucleotide [endoplasmic_reticulum] + 0.00238451 prot_O35469 [cytoplasm] + Testosterone [endoplasmic_reticulum] => Androst-4-Ene-3,17-Dione [endoplasmic_reticulum] + Proton [endoplasmic_reticulum] + Nicotinamide Adenine Dinucleotide - Reduced [endoplasmic_reticulum]. Steroid Delta-Isomerase, encoded by Hsd3b6.
- Nicotinamide Adenine Dinucleotide [endoplasmic_reticulum] + 0.00238934 prot_P24815 [cytoplasm] + Testosterone [endoplasmic_reticulum] => Androst-4-Ene-3,17-Dione [endoplasmic_reticulum] + Proton [endoplasmic_reticulum] + Nicotinamide Adenine Dinucleotide - Reduced [endoplasmic_reticulum]. Steroid Delta-Isomerase, encoded by Hsd3b1.
- Nicotinamide Adenine Dinucleotide [endoplasmic_reticulum] + 15.9406 prot_Q61694 [cytoplasm] + Testosterone [endoplasmic_reticulum] => Androst-4-Ene-3,17-Dione [endoplasmic_reticulum] + Proton [endoplasmic_reticulum] + Nicotinamide Adenine Dinucleotide - Reduced [endoplasmic_reticulum]. Steroid Delta-Isomerase, encoded by Hsd3b5.
- Nicotinamide Adenine Dinucleotide [endoplasmic_reticulum] + 0.00238758 prot_P26150 [cytoplasm] + Testosterone [endoplasmic_reticulum] => Androst-4-Ene-3,17-Dione [endoplasmic_reticulum] + Proton [endoplasmic_reticulum] + Nicotinamide Adenine Dinucleotide - Reduced [endoplasmic_reticulum]. Steroid Delta-Isomerase, encoded by Hsd3b3.
- Nicotinamide Adenine Dinucleotide [endoplasmic_reticulum] + 0.00238145 prot_P26149 [cytoplasm] + Testosterone [endoplasmic_reticulum] => Androst-4-Ene-3,17-Dione [endoplasmic_reticulum] + Proton [endoplasmic_reticulum] + Nicotinamide Adenine Dinucleotide - Reduced [endoplasmic_reticulum]. Steroid Delta-Isomerase, encoded by Hsd3b2.
- Nicotinamide Adenine Dinucleotide [endoplasmic_reticulum] + 202.12 prot_Q3UIU9 [cytoplasm] + Testosterone [endoplasmic_reticulum] => Androst-4-Ene-3,17-Dione [endoplasmic_reticulum] + Proton [endoplasmic_reticulum] + Nicotinamide Adenine Dinucleotide - Reduced [endoplasmic_reticulum]. Steroid Delta-Isomerase, encoded by Hsd3b4.
- Nicotinamide Adenine Dinucleotide + Testosterone => Androst-4-Ene-3,17-Dione + Proton + Nicotinamide Adenine Dinucleotide - Reduced in the endoplasmic_reticulum. Steroid Delta-Isomerase, encoded by Hsd3b8.
- Proton + Nicotinamide Adenine Dinucleotide Phosphate - Reduced + 0.0162074 prot_Q99N99 + Testosterone => 17Beta-Hydroxy-5Alpha-Androstan-3-One + Nicotinamide Adenine Dinucleotide Phosphate in the cytoplasm. 3-Oxo-5Alpha-Steroid 4-Dehydrogenase (NADP+), encoded by Srd5a2.
- Proton + Nicotinamide Adenine Dinucleotide Phosphate - Reduced + 0.0136527 prot_F6WPW1 + Testosterone => 17Beta-Hydroxy-5Alpha-Androstan-3-One + Nicotinamide Adenine Dinucleotide Phosphate in the cytoplasm. 3-Oxo-5Alpha-Steroid 4-Dehydrogenase (NADP+), encoded by Srd5a3.
- Proton + Nicotinamide Adenine Dinucleotide Phosphate - Reduced + 0.0166485 prot_A0A0R4J136 + Testosterone => 17Beta-Hydroxy-5Alpha-Androstan-3-One + Nicotinamide Adenine Dinucleotide Phosphate in the cytoplasm. 3-Oxo-5Alpha-Steroid 4-Dehydrogenase (NADP+), encoded by Srd5a1.
- Proton + Nicotinamide Adenine Dinucleotide Phosphate - Reduced + Oxygen + 8.74591 prot_Q91W87 + Testosterone => Water + Nicotinamide Adenine Dinucleotide Phosphate + W Hydroxy Testosterone in the cytoplasm. Unspecific Monooxygenase, encoded by Cyp2d22.
- Proton + Nicotinamide Adenine Dinucleotide Phosphate - Reduced + Oxygen + 0.402731 prot_C3UPC8 + Testosterone => Water + Nicotinamide Adenine Dinucleotide Phosphate + W Hydroxy Testosterone in the cytoplasm. Unspecific Monooxygenase, encoded by Cyp19a1.
- Proton + Nicotinamide Adenine Dinucleotide Phosphate - Reduced + Oxygen + 217.043 prot_Q8BRY0 + Testosterone => Water + Nicotinamide Adenine Dinucleotide Phosphate + W Hydroxy Testosterone in the cytoplasm. Unspecific Monooxygenase, encoded by Cyp1b1.
- Proton + Nicotinamide Adenine Dinucleotide Phosphate - Reduced + Oxygen + 288.067 prot_D6RJ25 + Testosterone => Water + Nicotinamide Adenine Dinucleotide Phosphate + W Hydroxy Testosterone in the cytoplasm. Unspecific Monooxygenase, encoded by Cyp2c66.
- Proton + Nicotinamide Adenine Dinucleotide Phosphate - Reduced + Oxygen + 0.127567 prot_Q148B1 + Testosterone => Water + Nicotinamide Adenine Dinucleotide Phosphate + W Hydroxy Testosterone in the cytoplasm. Unspecific Monooxygenase, encoded by Cyp2c65.
- Proton + Nicotinamide Adenine Dinucleotide Phosphate - Reduced + Oxygen + 0.127608 prot_P56655 + Testosterone => Water + Nicotinamide Adenine Dinucleotide Phosphate + W Hydroxy Testosterone in the cytoplasm. Unspecific Monooxygenase, encoded by Cyp2c38.
- Proton + Nicotinamide Adenine Dinucleotide Phosphate - Reduced + Oxygen + 0.126443 prot_Q64458 + Testosterone => Water + Nicotinamide Adenine Dinucleotide Phosphate + W Hydroxy Testosterone in the cytoplasm. Unspecific Monooxygenase, encoded by Cyp2c29.
- Proton + Nicotinamide Adenine Dinucleotide Phosphate - Reduced + Oxygen + 0.126695 prot_P56656 + Testosterone => Water + Nicotinamide Adenine Dinucleotide Phosphate + W Hydroxy Testosterone in the cytoplasm. Unspecific Monooxygenase, encoded by Cyp2c39.
- Proton + Nicotinamide Adenine Dinucleotide Phosphate - Reduced + Oxygen + 0.134418 prot_Q05A20 + Testosterone => Water + Nicotinamide Adenine Dinucleotide Phosphate + W Hydroxy Testosterone in the cytoplasm. Unspecific Monooxygenase, encoded by Cyp1a1.
- Proton + Nicotinamide Adenine Dinucleotide Phosphate - Reduced + Oxygen + 0.132044 prot_B6VGH4 + Testosterone => Water + Nicotinamide Adenine Dinucleotide Phosphate + W Hydroxy Testosterone in the cytoplasm. Unspecific Monooxygenase, encoded by Cyp1a2.
- Proton + Nicotinamide Adenine Dinucleotide Phosphate - Reduced + Oxygen + 2.47307 prot_Q3TNA0 + Testosterone => Water + Nicotinamide Adenine Dinucleotide Phosphate + W Hydroxy Testosterone in the cytoplasm. Unspecific Monooxygenase, encoded by Cyp4b1.
- Proton + Nicotinamide Adenine Dinucleotide Phosphate - Reduced + Oxygen + 0.224103 prot_Q9JMA7 + Testosterone => Water + Nicotinamide Adenine Dinucleotide Phosphate + W Hydroxy Testosterone in the cytoplasm. Unspecific Monooxygenase, encoded by Cyp3a41b.
- Proton + Nicotinamide Adenine Dinucleotide Phosphate - Reduced + Oxygen + 7.18836 prot_Q9CX98 + Testosterone => Water + Nicotinamide Adenine Dinucleotide Phosphate + W Hydroxy Testosterone in the cytoplasm. Unspecific Monooxygenase, encoded by Cyp2u1.
- Proton + Nicotinamide Adenine Dinucleotide Phosphate - Reduced + Oxygen + 0.13059 prot_D3Z707 + Testosterone => Water + Nicotinamide Adenine Dinucleotide Phosphate + W Hydroxy Testosterone in the cytoplasm. Unspecific Monooxygenase, encoded by Cyp3a25.
- Proton + Nicotinamide Adenine Dinucleotide Phosphate - Reduced + Oxygen + 0.526455 prot_Q3UW87 + Testosterone => Water + Nicotinamide Adenine Dinucleotide Phosphate + W Hydroxy Testosterone in the cytoplasm. Unspecific Monooxygenase, encoded by Cyp3a13.
- Proton + Nicotinamide Adenine Dinucleotide Phosphate - Reduced + Oxygen + 0.228801 prot_A0A0G2JE14 + Testosterone => Water + Nicotinamide Adenine Dinucleotide Phosphate + W Hydroxy Testosterone in the cytoplasm. Unspecific Monooxygenase, encoded by Cyp3a59.
- Proton + Nicotinamide Adenine Dinucleotide Phosphate - Reduced + Oxygen + 1.23229 prot_D3YYZ0 + Testosterone => Water + Nicotinamide Adenine Dinucleotide Phosphate + W Hydroxy Testosterone in the cytoplasm. Unspecific Monooxygenase, encoded by Cyp3a57.
- Proton + Nicotinamide Adenine Dinucleotide Phosphate - Reduced + Oxygen + 0.112999 prot_D3Z7F1 + Testosterone => Water + Nicotinamide Adenine Dinucleotide Phosphate + W Hydroxy Testosterone in the cytoplasm. Unspecific Monooxygenase, encoded by Cyp2s1.
- Proton + Nicotinamide Adenine Dinucleotide Phosphate - Reduced + Oxygen + 9.03573 prot_B2RY43 + Testosterone => Water + Nicotinamide Adenine Dinucleotide Phosphate + W Hydroxy Testosterone in the cytoplasm. Unspecific Monooxygenase, encoded by Cyp4f40.
- Proton + Nicotinamide Adenine Dinucleotide Phosphate - Reduced + Oxygen + 0.236854 prot_A0A3Q4EC89 + Testosterone => Water + Nicotinamide Adenine Dinucleotide Phosphate + W Hydroxy Testosterone in the cytoplasm. Unspecific Monooxygenase, encoded by Cyp4f14.
- Proton + Nicotinamide Adenine Dinucleotide Phosphate - Reduced + Oxygen + 5.96299 prot_Q6A152 + Testosterone => Water + Nicotinamide Adenine Dinucleotide Phosphate + W Hydroxy Testosterone in the cytoplasm. Unspecific Monooxygenase, encoded by Cyp4x1.
- Proton + Nicotinamide Adenine Dinucleotide Phosphate - Reduced + Oxygen + 49.3137 prot_Q8VCA4 + Testosterone => Water + Nicotinamide Adenine Dinucleotide Phosphate + W Hydroxy Testosterone in the cytoplasm. Unspecific Monooxygenase, encoded by Cyp4f15.
- Proton + Nicotinamide Adenine Dinucleotide Phosphate - Reduced + Oxygen + 0.304686 prot_Q3UEN8 + Testosterone => Water + Nicotinamide Adenine Dinucleotide Phosphate + W Hydroxy Testosterone in the cytoplasm. Unspecific Monooxygenase, encoded by Cyp3a11.
- Proton + Nicotinamide Adenine Dinucleotide Phosphate - Reduced + Oxygen + 0.129071 prot_G3X8Q9 + Testosterone => Water + Nicotinamide Adenine Dinucleotide Phosphate + W Hydroxy Testosterone in the cytoplasm. Unspecific Monooxygenase, encoded by Cyp2b10.
- Proton + Nicotinamide Adenine Dinucleotide Phosphate - Reduced + Oxygen + 19.4852 prot_P33267 + Testosterone => Water + Nicotinamide Adenine Dinucleotide Phosphate + W Hydroxy Testosterone in the cytoplasm. Unspecific Monooxygenase, encoded by Cyp2f2.
- Proton + Nicotinamide Adenine Dinucleotide Phosphate - Reduced + Oxygen + 0.128863 prot_P15392 + Testosterone => Water + Nicotinamide Adenine Dinucleotide Phosphate + W Hydroxy Testosterone in the cytoplasm. Unspecific Monooxygenase, encoded by Cyp2a4.
- Proton + Nicotinamide Adenine Dinucleotide Phosphate - Reduced + Oxygen + 0.0342229 prot_F7B9W9 + Testosterone => Water + Nicotinamide Adenine Dinucleotide Phosphate + W Hydroxy Testosterone in the cytoplasm. Unspecific Monooxygenase, encoded by Cyp2a5.